# Carbon fixation pathways in prokaryotes - Corynebacterium pseudotuberculosis 42/02-A
KEGG pathway cos00720
Organism: Corynebacterium pseudotuberculosis 42/02-A (Prokaryotes > Bacteria > Actinomycetota > Corynebacterium)
Derived from the reference map by orthology, which does not show that the pathway is active here.
Class: Metabolism > Energy metabolism

Phosphate acetyltransferase-acetate kinase pathway, acetyl-CoA => acetate (module M00579, complete in this genome):
(1) Acetyl-CoA <=> Acetyl phosphate. Acetyl-CoA + Orthophosphate <=> CoA + Acetyl phosphate (R00230, EC 2.3.1.8). Catalysed by phosphate acetyltransferase: eutD (Cp4202_1824).
(2) Acetyl phosphate <=> Acetate. ATP + Acetate <=> ADP + Acetyl phosphate (R00315, EC 2.7.2.1). Catalysed by acetate kinase: ackA (Cp4202_1823).

Reductive citrate cycle (Arnon-Buchanan cycle) (module M00173, partly present):
(1) Acetyl-CoA => Pyruvate. Reaction R01196 or R10866. No gene is listed for this step.
(2) Pyruvate => Phosphoenolpyruvate. Reaction R00199 or R00206. No gene is listed for this step.
(3) Phosphoenolpyruvate => Oxaloacetate. Orthophosphate + Oxaloacetate <=> H2O + Phosphoenolpyruvate + CO2 (R00345, EC 4.1.1.31). Catalysed by phosphoenolpyruvate carboxylase: ppc (Cp4202_1095).
- Alternative to steps 2-3: Pyruvate => Oxaloacetate. ATP + Pyruvate + HCO3- <=> ADP + Orthophosphate + Oxaloacetate (R00344, EC 6.4.1.1). Catalysed by pyruvate carboxylase: pyc (Cp4202_0468).
(4) Oxaloacetate => (S)-Malate. (S)-Malate + NAD+ <=> Oxaloacetate + NADH + H+ (R00342, EC 1.1.1.37). Catalysed by malate dehydrogenase: mdh (Cp4202_1585).
(5) (S)-Malate <=> Fumarate. (S)-Malate <=> Fumarate + H2O (R01082, EC 4.2.1.2). Catalysed by fumarate hydratase, class II: fumC (Cp4202_0727).
(6) Fumarate <=> Succinate. Quinone + Succinate <=> Hydroquinone + Fumarate (R02164, EC 1.3.5.1). Catalysed by succinate dehydrogenase flavoprotein subunit: sdhA (Cp4202_0240); succinate dehydrogenase iron-sulfur subunit: sdhB (Cp4202_0241); succinate dehydrogenase cytochrome b subunit: sdhC (Cp4202_0239).
(7) Succinate => Succinyl-CoA. Reaction R00405. No gene is listed for this step.
(8) Succinyl-CoA => 2-Oxoglutarate. Reaction R01197. No gene is listed for this step.
(9) 2-Oxoglutarate => Isocitrate. Isocitrate + NADP+ <=> 2-Oxoglutarate + CO2 + NADPH + H+ (R00267, EC 1.1.1.42). Catalysed by isocitrate dehydrogenase: icd (Cp4202_0451).
(10) Isocitrate => cis-Aconitate. Isocitrate <=> cis-Aconitate + H2O (R01900, EC 4.2.1.3). Catalysed by aconitate hydratase A / 2-methylisocitrate dehydratase: acnA (Cp4202_1067).
(11) cis-Aconitate => Citrate. Citrate <=> cis-Aconitate + H2O (R01325, EC 4.2.1.3). Catalysed by aconitate hydratase A / 2-methylisocitrate dehydratase: acnA.
(12) Citrate => (3S)-Citryl-CoA. Reaction R01322. No gene is listed for this step.
(13) (3S)-Citryl-CoA => Oxaloacetate + Acetyl-CoA. Reaction R00354. No gene is listed for this step.

Further reactions:
- (S)-Methylmalonyl-CoA => (R)-Methylmalonyl-CoA. (R)-Methylmalonyl-CoA <=> (S)-Methylmalonyl-CoA (R02765, EC 5.1.99.1). Catalysed by methylmalonyl-CoA/ethylmalonyl-CoA epimerase: Cp4202_0844.
- (R)-Methylmalonyl-CoA <=> Succinyl-CoA (R00833, EC 5.4.99.2). Catalysed by methylmalonyl-CoA mutase: sbm (Cp4202_1056), mutA (Cp4202_1057).
- Formate + Tetrahydrofolate => 10-Formyltetrahydrofolate. Tetrahydrofolate + Formate + ATP <=> ADP + Orthophosphate + 10-Formyltetrahydrofolate (R00943, EC 6.3.4.3). Catalysed by formate--tetrahydrofolate ligase: fhs (Cp4202_1033).
- 10-Formyltetrahydrofolate => 5,10-Methenyltetrahydrofolate. 5,10-Methenyltetrahydrofolate + H2O <=> 10-Formyltetrahydrofolate + H+ (R01655, EC 3.5.4.9). Catalysed by methylenetetrahydrofolate dehydrogenase (NADP+) / methenyltetrahydrofolate cyclohydrolase: folD (Cp4202_0440).
- 5,10-Methenyltetrahydrofolate => 5,10-Methylenetetrahydrofolate. 5,10-Methylenetetrahydrofolate + NADP+ <=> 5,10-Methenyltetrahydrofolate + NADPH (R01220, EC 1.5.1.5). Catalysed by methylenetetrahydrofolate dehydrogenase (NADP+) / methenyltetrahydrofolate cyclohydrolase: folD.
- 5,10-Methylenetetrahydrofolate => 5-Methyltetrahydrofolate. 5-Methyltetrahydrofolate + NAD+ <=> 5,10-Methylenetetrahydrofolate + NADH + H+ (R07168, EC 1.5.1.54). Catalysed by methylenetetrahydrofolate reductase (NADH): metF (Cp4202_1396).

Modules complete in this genome:
- Phosphate acetyltransferase-acetate kinase pathway, acetyl-CoA => acetate (M00579)
